Reactions with no subsystem in Limosilactobacillus fermentum Lf1 (part 1 of 2)
Subsystem of Lactobacillus fermentum Lf1 (Tjmoutinho/Lactobacillus), a genome-scale metabolic model of Limosilactobacillus fermentum Lf1. It holds 272 reactions and 198 genes.

1. N-Acyl-L-aspartate amidohydrolase (rxn00390_c), EC 3.5.1.15
   H2O + N-Acyl-L-aspartate ⇌ L-Aspartate + Carboxylic acid  (cytosol)
   Genes: 1318629_._3_._peg_._1292

2. aminopeptidase (rxn12637_c), EC 3.4.13.18
   H2O + gly-asp-L ⇌ Glycine + L-Aspartate  (cytosol)
   Genes: 1318629_._3_._peg_._1323 or 1318629_._3_._peg_._1164

3. Gly-Phe aminopeptidase (rxn12846_c), EC 3.4.11.2
   H2O + Gly-Phe ⇌ Glycine + L-Phenylalanine  (cytosol)
   Genes: 1318629_._3_._peg_._1323 or 1318629_._3_._peg_._1164

4. aminopeptidase (rxn12641_c), EC 3.4.13.18
   H2O + L-alanylglycine ⇌ Glycine + L-Alanine  (cytosol)
   Genes: 1318629_._3_._peg_._1323 or 1318629_._3_._peg_._1164

5. Gly-Try aminopeptidase (rxn12847_c), EC 3.4.11.2
   H2O + Gly-Tyr ⇌ Glycine + L-Tyrosine  (cytosol)
   Genes: 1318629_._3_._peg_._1323 or 1318629_._3_._peg_._1164

6. aminopeptidase (rxn12646_c), EC 3.4.13.18
   H2O + Gly-Gln ⇌ Glycine + L-Glutamine  (cytosol)
   Genes: 1318629_._3_._peg_._1323 or 1318629_._3_._peg_._1164

7. Gly-Cys aminopeptidase (rxn12844_c), EC 3.4.11.2
   H2O + Gly-Cys ⇌ Glycine + L-Cysteine  (cytosol)
   Genes: 1318629_._3_._peg_._1323 or 1318629_._3_._peg_._1164

8. methionyl aminopeptidase (rxn12634_c)
   H2O + gly-glu-L ⇌ L-Glutamate + Glycine  (cytosol)
   Genes: 1318629_._3_._peg_._1323 or 1318629_._3_._peg_._1164

9. 10-Formyltetrahydrofolate:L-glutamate ligase (ADP-forming) (rxn01210_c), EC 6.3.2.12, 6.3.2.17
   ATP + L-Glutamate + 10-Formyltetrahydrofolate → ADP + Phosphate + H+ + 10-Formyl-THF-L-glutamate  (cytosol)
   Genes: (1318629_._3_._peg_._1238 or 1318629_._3_._peg_._472) and (1318629_._3_._peg_._1238 or 1318629_._3_._peg_._472)

10. methionyl aminopeptidase (rxn12640_c)
   H2O + ala-L-glu-L ⇌ L-Glutamate + L-Alanine  (cytosol)
   Genes: 1318629_._3_._peg_._1323 or 1318629_._3_._peg_._1164

11. 4-Hydroxy-L-glutamate:2-oxoglutarate aminotransferase (rxn02339_c), EC 2.6.1.23
   2-Oxoglutarate + 4-Hydroxy-L-glutamate ⇌ L-Glutamate + 4-Hydroxy-2-oxoglutarate  (cytosol)
   Genes: 1318629_._3_._peg_._1011 or 1318629_._3_._peg_._299 or 1318629_._3_._peg_._857 or 1318629_._3_._peg_._957

12. ATP:L-glutamate 1-phosphotransferase (rxn00181_c), EC 2.7.2.13
   ATP + L-Glutamate + H+ ⇌ ADP + L-Glutamyl 1-phosphate  (cytosol)
   Genes: 1318629_._3_._peg_._362

13. GramPositiveBiomass auto biomass (bio1)
   41.2914 ATP + 0.00793966 NAD + 0.00793966 NADP + 0.00793966 CoA + 0.00793966 FAD + 0.00793966 Pyridoxal phosphate + 0.00793966 S-Adenosyl-L-methionine + 0.261005 L-Glutamate + 0.00793966 Heme + 0.00793966 Mn2+ + 0.409331 Glycine + 0.00793966 Zn2+ + 0.267561 L-Alanine + 0.0424026 GTP + 0.323695 L-Lysine + 0.148326 L-Aspartate + 0.00793966 GSH + 0.00793966 Sulfate + 0.193398 L-Arginine + 0.0261242 CTP + 0.261005 L-Glutamine + 0.216753 L-Serine + 0.00793966 TPP + 0.00793966 Cu2+ + 0.113498 L-Methionine + 0.0282247 UTP + 0.00793966 Ca2+ + 0.0544956 L-Tryptophan + 0.176189 L-Phenylalanine + 41.257 H+ + 0.11104 L-Tyrosine + 0.056954 L-Cysteine + 0.00793966 Tetrahydrofolate + 0.00793966 Cl- + 0.34746 L-Leucine + 0.0127376 dATP + 0.00793966 Putrescine + 0.0819482 L-Histidine + 0.161028 L-Proline + 0.148326 L-Asparagine + 0.00793966 Co2+ + 0.307716 L-Valine + 0.186842 L-Threonine + 0.00793966 Calomide + 0.00793966 10-Formyltetrahydrofolate + 0.00793966 K+ + 0.00793966 Riboflavin + 0.014135 dGTP + 0.00793966 Mg + 0.00793966 Spermidine + 0.270429 L-Isoleucine + 0.00793966 5-Methyltetrahydrofolate + 0.014135 dCTP + 0.0127376 TTP + 0.00793966 Siroheme + 0.00180606 Bactoprenyl diphosphate + 0.00793966 Fe2+ + 0.00793966 fe3 + 0.00180606 tcam + 0.00793966 ACP + 0.00793966 2-Demethylmenaquinone 8 + 0.00793966 Menaquinone 8 + 0.00858713 phosphatidylethanolamine dioctadecanoyl + 0.00858713 Phosphatidylglycerol dioctadecanoyl + 0.00793966 Ubiquinone-8 + 0.00180606 Peptidoglycan polymer (n subunits) + 0.00180606 glycerol teichoic acid (n=45), linked, unsubstituted + 0.00180606 glycerol teichoic acid (n=45), linked, D-ala substituted + 0.00180606 glycerol teichoic acid (n=45), linked, glucose substituted + 0.00858713 Diisoheptadecanoylphosphatidylethanolamine + 0.00858713 Dianteisoheptadecanoylphosphatidylethanolamine + 0.00858713 Diisoheptadecanoylphosphatidylglycerol + 0.00858713 Dianteisoheptadecanoylphosphatidylglycerol + 0.00180606 Stearoyllipoteichoic acid (n=24), linked, unsubstituted + 0.00180606 Isoheptadecanoyllipoteichoic acid (n=24), linked, unsubstituted + 0.00180606 Anteisoheptadecanoyllipoteichoic acid (n=24), linked, unsubstituted + 0.00180606 Stearoyllipoteichoic acid (n=24), linked, glucose substituted + 0.00180606 Isoheptadecanoyllipoteichoic acid (n=24), linked, glucose substituted + 0.00180606 Anteisoheptadecanoyllipoteichoic acid (n=24), linked, glucose substituted + 0.00180606 Stearoyllipoteichoic acid (n=24), linked, N-acetyl-D-glucosamine + 0.00180606 Isoheptadecanoyllipoteichoic acid (n=24), linked, N-acetyl-D-glucosamine + 0.00180606 Anteisoheptadecanoyllipoteichoic acid (n=24), linked, N-acetyl-D-glucosamine + 0.00180606 Stearoyllipoteichoic acid (n=24), linked, D-alanine substituted + 0.00180606 Isoheptadecanoyllipoteichoic acid (n=24), linked, D-alanine substituted + 0.00180606 Anteisoheptadecanoyllipoteichoic acid (n=24), linked, D-alanine substituted + 0.00858713 Stearoylcardiolipin (B. subtilis) + 0.00858713 Isoheptadecanoylcardiolipin (B. subtilis) + 0.00858713 Anteisoheptadecanoylcardiolipin (B. subtilis) + Protein biosynthesis + DNA replication + RNA transcription → 45.354 H2O + 41.257 ADP + 41.2491 Phosphate + 0.184892 PPi + 0.00793966 Dimethylbenzimidazole + 0.00793966 Cobinamide + Biomass + 0.00793966 apo-ACP + 0.00722423 Peptidoglycan polymer (n-1 subunits)  (cytosol)

14. Peptidoglycan subunit synthesis (rxn10199_c)
   Undecaprenyl-diphospho-N-acetylmuramoyl--N-acetylglucosamine-L-ala-D-glu-meso-2-6-diaminopimeloyl-D-ala-D-ala + Peptidoglycan polymer (n-1 subunits) ⇌ Bactoprenyl diphosphate + Peptidoglycan polymer (n subunits)  (cytosol)
   Genes: 1318629_._3_._peg_._1088 or 1318629_._3_._peg_._1232

15. Teichoic acid (unsubstituted) export (rxn10194_c), EC 3.6.3.40
   Prenol-45n teichoic acid + Peptidoglycan polymer (n-1 subunits) → H+ + Undecaprenylphosphate + glycerol teichoic acid (n=45), linked, unsubstituted  (cytosol)

16. Teichoic acid (glucose substituted) export (rxn10195_c), EC 3.6.3.40
   Prenol-45n teichoic acid-glucose substituted + Peptidoglycan polymer (n-1 subunits) → H+ + Undecaprenylphosphate + glycerol teichoic acid (n=45), linked, glucose substituted  (cytosol)

17. Teichoic acid (D-alanine substituted) export (rxn10196_c), EC 3.6.3.40
   Prenol-45n teichoic acid-alanine substituted + Peptidoglycan polymer (n-1 subunits) → H+ + Undecaprenylphosphate + glycerol teichoic acid (n=45), linked, D-ala substituted  (cytosol)

18. methionyl aminopeptidase (rxn12644_c)
   H2O + ala-L-Thr-L ⇌ L-Alanine + L-Threonine  (cytosol)
   Genes: 1318629_._3_._peg_._1323 or 1318629_._3_._peg_._1164

19. aminopeptidase (rxn12639_c), EC 3.4.13.18
   H2O + Ala-Gln ⇌ L-Alanine + L-Glutamine  (cytosol)
   Genes: 1318629_._3_._peg_._1323 or 1318629_._3_._peg_._1164

20. aminopeptidase (rxn12633_c), EC 3.4.13.18
   H2O + ala-L-asp-L ⇌ L-Alanine + L-Aspartate  (cytosol)
   Genes: 1318629_._3_._peg_._1323 or 1318629_._3_._peg_._1164

21. aminopeptidase (rxn12642_c), EC 3.4.13.18
   H2O + Ala-His ⇌ L-Alanine + L-Histidine  (cytosol)
   Genes: 1318629_._3_._peg_._1323 or 1318629_._3_._peg_._1164

22. methionyl aminopeptidase (rxn12636_c)
   H2O + H+ + met-L-ala-L ⇌ L-Alanine + L-Methionine  (cytosol)
   Genes: 1318629_._3_._peg_._1323 or 1318629_._3_._peg_._1164

23. aminopeptidase (rxn12635_c), EC 3.4.13.18
   H2O + Gly-Met ⇌ Glycine + L-Methionine  (cytosol)
   Genes: 1318629_._3_._peg_._1323 or 1318629_._3_._peg_._1164

24. Gly-Leu aminopeptidase (rxn12845_c), EC 3.4.11.2
   H2O + Gly-Leu ⇌ Glycine + L-Leucine  (cytosol)
   Genes: 1318629_._3_._peg_._1323 or 1318629_._3_._peg_._1164

25. Glycodeoxycholate amidohydrolase (rxn03094_c), EC 3.5.1.24
   H2O + Glycodeoxycholate ⇌ Glycine + Deoxycholate  (cytosol)
   Genes: 1318629_._3_._peg_._1379 or 1318629_._3_._peg_._753

26. methionyl aminopeptidase (rxn12645_c)
   H2O + gly-asn-L ⇌ Glycine + L-Asparagine  (cytosol)
   Genes: 1318629_._3_._peg_._1323 or 1318629_._3_._peg_._1164

27. Taurodeoxycholate amidohydrolase (rxn03095_c), EC 3.5.1.24
   H2O + Taurodeoxycholate ⇌ Taurine + Deoxycholate  (cytosol)
   Genes: 1318629_._3_._peg_._1379 or 1318629_._3_._peg_._753

28. thiazole phosphate synthesis (rxn09310_c)
   ATP + L-Tyrosine + L-Cysteine + 1-deoxy-D-xylulose5-phosphate → H2O + CO2 + PPi + AMP + L-Alanine + 2 H+ + 4-Methyl-5--2-phosphoethyl-thiazole + 4-Hydroxy-benzylalcohol  (cytosol)
   Genes: 1318629_._3_._peg_._716

29. O-Succinyl-L-homoserine succinate-lyase (adding cysteine) (rxn01816_c), EC 2.5.1.48
   Succinate + H+ + Cystathionine ⇌ L-Cysteine + O-Succinyl-L-homoserine  (cytosol)
   Genes: 1318629_._3_._peg_._741

30. O-Acylcarnitine acylhydrolase (rxn06062_c), EC 3.1.1.28
   H2O + O-Acylcarnitine ⇌ Carboxylic acid + H+ + Carnitine  (cytosol)
   Genes: 1318629_._3_._peg_._1487 or 1318629_._3_._peg_._537

31. Acyl-CoA hydrolase (rxn05824_c), EC 3.1.2.18, 3.1.2.19, 3.1.2.20
   H2O + Acyl-CoA ⇌ CoA + Carboxylic acid + 2 H+  (cytosol)
   Genes: 1318629_._3_._peg_._1270

32. rxn07056 (rxn07056_c), EC 3.5.1.1, 3.5.1.12, 3.5.1.19
   H2O + Amide ⇌ NH3 + Carboxylic acid  (cytosol)
   Genes: 1318629_._3_._peg_._871

33. palmitoyl-lipoteichoic acid synthesis (n=24), linked, glucose substituted (rxn10298_c), EC 2.4.1.52
   24 UDP-glucose + Palmitoyllipoteichoic acid (n=24), linked, unsubstituted ⇌ 24 UDP + Palmitoyllipoteichoic acid (n=24), linked, glucose substituted  (cytosol)
   Genes: 1318629_._3_._peg_._55 or 1318629_._3_._peg_._56

34. [Acyl-carrier-protein] acetyltransferase (rxn05457_c)
   CoA + Myristoyl-ACP ⇌ Myristoyl-CoA + ACP  (cytosol)
   Genes: 1318629_._3_._peg_._308

35. stearyl-ACP:[acyl-carrier-protein] transferase (rxn05459_c), EC 2.3.1.3
   CoA + H+ + Octodecanoyl-ACP ⇌ strcoa + ACP  (cytosol)
   Genes: 1318629_._3_._peg_._308

36. 13-methyl-tetra-decanoyl-ACP:[acyl-carrier-protein] transferase (rxn05453_c), EC 2.3.1.0
   CoA + 2 H+ + 13-methyl-tetra-decanoyl-ACP ⇌ fa3coa + ACP  (cytosol)
   Genes: 1318629_._3_._peg_._308

37. 2-methylbutanoyl-CoA:[acyl-carrier-protein] transferase (rxn05358_c), EC 2.3.1.0
   2-Methylbutyryl-CoA + ACP ⇌ CoA + H+ + 2-methylbutyryl-ACP  (cytosol)
   Genes: 1318629_._3_._peg_._308

38. 4-methyl-3-oxo-hexanoyl-ACP:malonyl-[acyl-carrier-protein] C-acyltransferase (decarboxylating) (rxn05359_c), EC 2.3.1.0
   Malonyl-acyl-carrierprotein- + 2-methylbutyryl-ACP → CO2 + ACP + 4-methyl-3-oxo-hexanoyl-ACP  (cytosol)
   Genes: 1318629_._3_._peg_._306 and 1318629_._3_._peg_._310

39. 2-methylpropionyl-CoA:[acyl-carrier-protein] transferase (rxn05408_c), EC 2.3.1.0
   Isobutyryl-CoA + ACP ⇌ CoA + H+ + isobutyryl-ACP  (cytosol)
   Genes: 1318629_._3_._peg_._308

40. 2-methylpropionyl-ACP:malonyl-[acyl-carrier-protein] C-acyltransferase (decarboxylating) (rxn05409_c), EC 2.3.1.0
   Malonyl-acyl-carrierprotein- + isobutyryl-ACP → CO2 + ACP + 4-methyl-3-oxo-pentanoyl-ACP  (cytosol)
   Genes: 1318629_._3_._peg_._306 and 1318629_._3_._peg_._310

41. 14-methyl-hexa-decanoyl-ACP:[acyl-carrier-protein] transferase (rxn05452_c), EC 2.3.1.0
   CoA + 2 H+ + 14-methyl-hexa-decanoyl-ACP ⇌ fa12coa + ACP  (cytosol)
   Genes: 1318629_._3_._peg_._308

42. anteisoheptadecanoyl-1-acylglycerol-3-phosphate O-acyltransferase (rxn10215_c), EC 2.3.1.51
   fa12coa + 1-anteisoheptadecanoyl-sn-glycerol 3-phosphate → CoA + H+ + 1,2-dianteisoheptadecanoyl-sn-glycerol 3-phosphate  (cytosol)

43. anteisoheptadecanoyl-Diacylglycerol kinase (rxn10254_c), EC 2.7.1.107
   ATP + 1,2-Dianteisoheptadecanoyl-sn-glycerol ⇌ ADP + 1,2-dianteisoheptadecanoyl-sn-glycerol 3-phosphate  (cytosol)
   Genes: 1318629_._3_._peg_._763

44. anteisoheptadecanoyl-phosphatidate cytidylyltransferase (rxn10221_c), EC 2.7.7.41
   CTP + 1,2-dianteisoheptadecanoyl-sn-glycerol 3-phosphate ⇌ PPi + H+ + CDP-1,2-dianteisoheptadecanoylglycerol  (cytosol)
   Genes: 1318629_._3_._peg_._653

45. anteisoheptadecanoyl-CDPdiacylglycerol:sn-glycerol-3-phosphate 3-phosphatidyltransferase (rxn10260_c), EC 2.7.8.5
   Glycerol-3-phosphate + CDP-1,2-dianteisoheptadecanoylglycerol ⇌ CMP + Dianteisoheptadecanoylphosphatidylglycerophosphate  (cytosol)
   Genes: 1318629_._3_._peg_._483

46. anteisoheptadecanoyl-Phosphatidylglycerophosphate phosphohydrolase (rxn10266_c), EC 3.1.3.27
   H2O + Dianteisoheptadecanoylphosphatidylglycerophosphate → Phosphate + H+ + Dianteisoheptadecanoylphosphatidylglycerol  (cytosol)

47. anteisoheptadecanoyl-cardiolipin synthase (rxn10338_c)
   2 Dianteisoheptadecanoylphosphatidylglycerol → Glycerol + Anteisoheptadecanoylcardiolipin (B. subtilis)  (cytosol)

48. Glycerophosphodiester phosphodiesterase (Glycerophosphoglycerol) (rxn08669_c), EC 3.1.4.46
   H2O + Glycerophosphoglycerol ⇌ H+ + Glycerol-3-phosphate + Glycerol  (cytosol)
   Genes: 1318629_._3_._peg_._40

49. isopentadecanoyl-CDPdiacylglycerol:sn-glycerol-3-phosphate 3-phosphatidyltransferase (rxn10262_c), EC 2.7.8.5
   Glycerol-3-phosphate + CDP-1,2-diisopentadecanoylglycerol ⇌ CMP + Diisopentadecanoylphosphatidylglycerophosphate  (cytosol)
   Genes: 1318629_._3_._peg_._483

50. anteisopentadecanoyl-CDPdiacylglycerol:sn-glycerol-3-phosphate 3-phosphatidyltransferase (rxn10263_c), EC 2.7.8.5
   Glycerol-3-phosphate + CDP-1,2-dianteisopentadecanoylglycerol ⇌ CMP + Dianteisopentadecanoylphosphatidylglycerophosphate  (cytosol)
   Genes: 1318629_._3_._peg_._483

51. Phosphatidylglycerol synthase (n-C16:0) (rxn09111_c), EC 2.7.8.5
   Glycerol-3-phosphate + CDP-1,2-dihexadecanoylglycerol ⇌ CMP + Phosphatidylglycerophosphate dihexadecanoyl  (cytosol)
   Genes: 1318629_._3_._peg_._483

52. Phosphatidylglycerol synthase (n-C18:1) (rxn09114_c), EC 2.7.8.5
   Glycerol-3-phosphate + CDP-1,2-dioctadec-11-enoylglycerol ⇌ CMP + Phosphatidylglycerophosphate dioctadec-11-enoyl  (cytosol)
   Genes: 1318629_._3_._peg_._483

53. isohexadecanoyl-CDPdiacylglycerol:sn-glycerol-3-phosphate 3-phosphatidyltransferase (rxn10264_c), EC 2.7.8.5
   Glycerol-3-phosphate + CDP-1,2-diisohexadecanoylglycerol ⇌ CMP + Diisohexadecanoylphosphatidylglycerophosphate  (cytosol)
   Genes: 1318629_._3_._peg_._483

54. Phosphatidylglycerol synthase (n-C18:0) (rxn09113_c), EC 2.7.8.5
   Glycerol-3-phosphate + CDP-1,2-dioctadecanoylglycerol ⇌ CMP + Phosphatidylglycerophosphate dioctadecanoyl  (cytosol)
   Genes: 1318629_._3_._peg_._483

55. Phosphatidylglycerol synthase (n-C14:1) (rxn09110_c), EC 2.7.8.5
   Glycerol-3-phosphate + CDP-1,2-ditetradec-7-enoylglycerol ⇌ CMP + Phosphatidylglycerophosphate ditetradec-7-enoyl  (cytosol)
   Genes: 1318629_._3_._peg_._483

56. Phosphatidylglycerol synthase (n-C14:0) (rxn09109_c), EC 2.7.8.5
   Glycerol-3-phosphate + CDP-1,2-ditetradecanoylglycerol ⇌ CMP + Phosphatidylglycerophosphate ditetradecanoyl  (cytosol)
   Genes: 1318629_._3_._peg_._483

57. isoheptadecanoyl-CDPdiacylglycerol:sn-glycerol-3-phosphate 3-phosphatidyltransferase (rxn10259_c), EC 2.7.8.5
   Glycerol-3-phosphate + CDP-1,2-diisoheptadecanoylglycerol ⇌ CMP + Diisoheptadecanoylphosphatidylglycerophosphate  (cytosol)
   Genes: 1318629_._3_._peg_._483

58. isoheptadecanoyl-Phosphatidylglycerophosphate phosphohydrolase (rxn10265_c), EC 3.1.3.27
   H2O + Diisoheptadecanoylphosphatidylglycerophosphate → Phosphate + H+ + Diisoheptadecanoylphosphatidylglycerol  (cytosol)

59. isoheptadecanoyl-cardiolipin synthase (rxn10337_c)
   2 Diisoheptadecanoylphosphatidylglycerol → Glycerol + Isoheptadecanoylcardiolipin (B. subtilis)  (cytosol)

60. isotetradecanoyl-CDPdiacylglycerol:sn-glycerol-3-phosphate 3-phosphatidyltransferase (rxn10261_c), EC 2.7.8.5
   Glycerol-3-phosphate + CDP-1,2-diisotetradecanoylglycerol ⇌ CMP + Diisotetradecanoylphosphatidylglycerophosphate  (cytosol)
   Genes: 1318629_._3_._peg_._483

61. Phosphatidylglycerol synthase (n-C12:0) (rxn09108_c), EC 2.7.8.5
   Glycerol-3-phosphate + CDP-1,2-didodecanoylglycerol ⇌ CMP + Phosphatidylglycerophosphate didodecanoyl  (cytosol)
   Genes: 1318629_._3_._peg_._483

62. Phosphatidylglycerol synthase (n-C16:1) (rxn09112_c), EC 2.7.8.5
   Glycerol-3-phosphate + CDP-1,2-dihexadec-9-enoylglycerol ⇌ CMP + Phosphatidylglycerophosphate dihexadec-9-enoyl  (cytosol)
   Genes: 1318629_._3_._peg_._483

63. isoheptadecanoyl-glycerol-3-phosphate O-acyltransferase (rxn10205_c), EC 2.3.1.15
   Glycerol-3-phosphate + fa11coa → CoA + 1-isoheptadecanoyl-sn-glycerol 3-phosphate  (cytosol)

64. isoheptadecanoyl-1-acylglycerol-3-phosphate O-acyltransferase (rxn10214_c), EC 2.3.1.51
   fa11coa + 1-isoheptadecanoyl-sn-glycerol 3-phosphate → CoA + H+ + 1,2-diisoheptadecanoyl-sn-glycerol 3-phosphate  (cytosol)

65. isoheptadecanoyl-Diacylglycerol kinase (rxn10253_c), EC 2.7.1.107
   ATP + 1,2-Diisoheptadecanoyl-sn-glycerol ⇌ ADP + 1,2-diisoheptadecanoyl-sn-glycerol 3-phosphate  (cytosol)
   Genes: 1318629_._3_._peg_._763

66. isoheptadecanoyl-phosphatidate cytidylyltransferase (rxn10220_c), EC 2.7.7.41
   CTP + 1,2-diisoheptadecanoyl-sn-glycerol 3-phosphate ⇌ PPi + H+ + CDP-1,2-diisoheptadecanoylglycerol  (cytosol)
   Genes: 1318629_._3_._peg_._653

67. isoheptadecanoyl-CDPdiacylglycerol-serine O-phosphatidyltransferase (rxn10226_c), EC 2.7.8.8
   L-Serine + CDP-1,2-diisoheptadecanoylglycerol → CMP + 2 H+ + Diisoheptadecanoylphosphatidylserine  (cytosol)

68. isoheptadecanoyl-phosphatidylserine decarboxylase (rxn10232_c), EC 4.1.1.65
   2 H+ + Diisoheptadecanoylphosphatidylserine → CO2 + Diisoheptadecanoylphosphatidylethanolamine  (cytosol)

69. Lysophospholipase L2 (2-acylglycerophosphotidate, n-C18:0) (rxn08822_c), EC 3.1.1.5
   2 H+ + Glycerol-3-phosphate + ocdca → H2O + 2-octadecanoyl-sn-glycerol 3-phosphate  (cytosol)

70. Phospholipase A1 (phosphatidate, n-C18:0) (periplasm) (rxn09128_c), EC 3.1.1.32
   H+ + ocdca + 2-octadecanoyl-sn-glycerol 3-phosphate → H2O + 1,2-dioctadecanoyl-sn-glycerol 3-phosphate  (cytosol)

71. CDP-diacylglycerol synthetase (n-C18:0) (rxn08311_c), EC 2.7.7.41
   CTP + 1,2-dioctadecanoyl-sn-glycerol 3-phosphate ⇌ PPi + H+ + CDP-1,2-dioctadecanoylglycerol  (cytosol)
   Genes: 1318629_._3_._peg_._653

72. diacylglycerol kinase (n-C18:0) (rxn08299_c), EC 2.7.1.107
   ATP + 1,2-Diacyl-sn-glycerol dioctadecanoyl ⇌ ADP + 1,2-dioctadecanoyl-sn-glycerol 3-phosphate  (cytosol)
   Genes: 1318629_._3_._peg_._763

73. anteisoheptadecanoyl-glycerol-3-phosphate O-acyltransferase (rxn10206_c), EC 2.3.1.15
   Glycerol-3-phosphate + fa12coa → CoA + 1-anteisoheptadecanoyl-sn-glycerol 3-phosphate  (cytosol)

74. anteisoheptadecanoyl-CDPdiacylglycerol-serine O-phosphatidyltransferase (rxn10227_c), EC 2.7.8.8
   L-Serine + CDP-1,2-dianteisoheptadecanoylglycerol → CMP + 2 H+ + Dianteisoheptadecanoylphosphatidylserine  (cytosol)

75. anteisoheptadecanoyl-phosphatidylserine decarboxylase (rxn10233_c), EC 4.1.1.65
   2 H+ + Dianteisoheptadecanoylphosphatidylserine → CO2 + Dianteisoheptadecanoylphosphatidylethanolamine  (cytosol)

76. 12-methyl-tetra-decanoyl-ACP:[acyl-carrier-protein] transferase (rxn05451_c), EC 2.3.1.0
   CoA + 2 H+ + 12-methyl-tetra-decanoyl-ACP ⇌ fa4coa + ACP  (cytosol)
   Genes: 1318629_._3_._peg_._308

77. 12-methyl-tridecanoyl-ACP:[acyl-carrier-protein] transferase (rxn05455_c), EC 2.3.1.0
   CoA + 2 H+ + 12-methyl-tridecanoyl-ACP ⇌ fa1coa + ACP  (cytosol)
   Genes: 1318629_._3_._peg_._308

78. 15-methyl-hexa-decanoyl-ACP:[acyl-carrier-protein] transferase (rxn05454_c), EC 2.3.1.0
   CoA + 2 H+ + 15-methyl-hexa-decanoyl-ACP ⇌ fa11coa + ACP  (cytosol)
   Genes: 1318629_._3_._peg_._308

79. 14-methyl-pentadecanoyl-ACP:[acyl-carrier-protein] transferase (rxn05456_c), EC 2.3.1.0
   CoA + 2 H+ + 14-methyl-pentadecanoyl-ACP ⇌ fa6coa + ACP  (cytosol)
   Genes: 1318629_._3_._peg_._308

80. 3-methylbutanoyl-CoA:[acyl-carrier-protein] transferase (rxn05383_c), EC 2.3.1.0
   Isovaleryl-CoA + ACP ⇌ CoA + H+ + isovaleryl-ACP  (cytosol)
   Genes: 1318629_._3_._peg_._308

81. 3-methylbutanoyl-ACP:malonyl-[acyl-carrier-protein] C-acyltransferase (decarboxylating) (rxn05384_c), EC 2.3.1.0
   Malonyl-acyl-carrierprotein- + isovaleryl-ACP → CO2 + ACP + 5-methyl-3-oxo-hexanoyl-ACP  (cytosol)
   Genes: 1318629_._3_._peg_._306 and 1318629_._3_._peg_._310

82. 5-methyl-3-oxo-hexanoyl-ACP:NADP+ oxidoreductase (rxn05385_c), EC 1.1.1.0
   NADPH + H+ + 5-methyl-3-oxo-hexanoyl-ACP → NADP + 5-methyl-3-hydroxy-hexanoyl-ACP  (cytosol)

83. 5-methyl-3-hydroxy-hexanoyl-ACP hydro-lyase (rxn05386_c), EC 4.2.1.0
   5-methyl-3-hydroxy-hexanoyl-ACP → H2O + 5-methyl-trans-hex-2-enoyl-ACP  (cytosol)

84. 5-methyl-trans-hex-2-enoyl-ACP:NAD+ oxidoreductase (A-specific) (rxn05439_c), EC 1.3.1.0
   NADH + H+ + 5-methyl-trans-hex-2-enoyl-ACP → NAD + 5-methyl-hexanoyl-ACP  (cytosol)
   Genes: 1318629_._3_._peg_._316

85. 5-methyl-hexanoyl-ACP:malonyl-[acyl-carrier-protein] C-acyltransferase (decarboxylating) (rxn05388_c), EC 2.3.1.0
   Malonyl-acyl-carrierprotein- + 5-methyl-hexanoyl-ACP → CO2 + ACP + 7-methyl-3-oxo-octanoyl-ACP  (cytosol)
   Genes: 1318629_._3_._peg_._306 and 1318629_._3_._peg_._310

86. 7-methyl-3-oxo-octanoyl-ACP:NADP+ oxidoreductase (rxn05389_c), EC 1.1.1.0
   NADPH + H+ + 7-methyl-3-oxo-octanoyl-ACP → NADP + 7-methyl-3-hydroxy-octanoyl-ACP  (cytosol)

87. 7-methyl-3-hydroxy-octanoyl-ACP hydro-lyase (rxn05390_c), EC 4.2.1.0
   7-methyl-3-hydroxy-octanoyl-ACP → H2O + 7-methyl-trans-oct-2-enoyl-ACP  (cytosol)

88. 7-methyl-trans-oct-2-enoyl-ACP:NAD+ oxidoreductase (A-specific) (rxn05440_c), EC 1.3.1.0
   NADH + H+ + 7-methyl-trans-oct-2-enoyl-ACP → NAD + 7-methyl-octanoyl-ACP  (cytosol)
   Genes: 1318629_._3_._peg_._316

89. 7-methyl-octanoyl-ACP:malonyl-[acyl-carrier-protein] C-acyltransferase (decarboxylating) (rxn05392_c), EC 2.3.1.0
   Malonyl-acyl-carrierprotein- + 7-methyl-octanoyl-ACP → CO2 + ACP + 9-methyl-3-oxo-decanoyl-ACP  (cytosol)
   Genes: 1318629_._3_._peg_._306 and 1318629_._3_._peg_._310

90. 9-methyl-3-oxo-decanoyl-ACP:NADP+ oxidoreductase (rxn05393_c), EC 1.1.1.0
   NADPH + H+ + 9-methyl-3-oxo-decanoyl-ACP → NADP + 9-methyl-3-hydroxy-decanoyl-ACP  (cytosol)

91. 9-methyl-3-hydroxy-decanoyl-ACP hydro-lyase (rxn05394_c), EC 4.2.1.0
   9-methyl-3-hydroxy-decanoyl-ACP → H2O + 9-methyl-trans-dec-2-enoyl-ACP  (cytosol)

92. 9-methyl-trans-dec-2-enoyl-ACP:NAD+ oxidoreductase (A-specific) (rxn05441_c), EC 1.3.1.0
   NADH + H+ + 9-methyl-trans-dec-2-enoyl-ACP → NAD + 9-methyl-decanoyl-ACP  (cytosol)
   Genes: 1318629_._3_._peg_._316

93. 9-methyl-decanoyl-ACP:malonyl-[acyl-carrier-protein] C-acyltransferase (decarboxylating) (rxn05396_c), EC 2.3.1.0
   Malonyl-acyl-carrierprotein- + 9-methyl-decanoyl-ACP → CO2 + ACP + 11-methyl-3-oxo-dodecanoyl-ACP  (cytosol)
   Genes: 1318629_._3_._peg_._306 and 1318629_._3_._peg_._310

94. 11-methyl-3-oxo-dodecanoyl-ACP:NADP+ oxidoreductase (rxn05397_c), EC 1.1.1.0
   NADPH + H+ + 11-methyl-3-oxo-dodecanoyl-ACP → NADP + 11-methyl-3-hydroxy-dodecanoyl-ACP  (cytosol)

95. 11-methyl-3-hydroxy-dodecanoyl-ACP hydro-lyase (rxn05398_c), EC 4.2.1.0
   11-methyl-3-hydroxy-dodecanoyl-ACP → H2O + 11-methyl-trans-dodec-2-enoyl-ACP  (cytosol)

96. 11-methyl-trans-dodec-2-enoyl-ACP:NAD+ oxidoreductase (A-specific) (rxn05442_c), EC 1.3.1.0
   NADH + H+ + 11-methyl-trans-dodec-2-enoyl-ACP → NAD + 11-methyl-dodecanoyl-ACP  (cytosol)
   Genes: 1318629_._3_._peg_._316

97. 11-methyl-dodecanoyl-ACP:malonyl-[acyl-carrier-protein] C-acyltransferase (decarboxylating) (rxn05400_c), EC 2.3.1.0
   Malonyl-acyl-carrierprotein- + 11-methyl-dodecanoyl-ACP → CO2 + ACP + 13-methyl-3-oxo-tetra-decanoyl-ACP  (cytosol)
   Genes: 1318629_._3_._peg_._306 and 1318629_._3_._peg_._310

98. 13-methyl-3-oxo-tetra-decanoyl-ACP:NADP+ oxidoreductase (rxn05401_c), EC 1.1.1.0
   NADPH + H+ + 13-methyl-3-oxo-tetra-decanoyl-ACP → NADP + 13-methyl-3-hydroxy-tetra-decanoyl-ACP  (cytosol)

99. 13-methyl-3-hydroxy-tetra-decanoyl-ACP hydro-lyase (rxn05402_c), EC 4.2.1.0
   13-methyl-3-hydroxy-tetra-decanoyl-ACP → H2O + 13-methyl-trans-tetra-dec-2-enoyl-ACP  (cytosol)

100. 13-methyl-trans-tetra-dec-2-enoyl-ACP:NAD+ oxidoreductase (A-specific) (rxn05443_c), EC 1.3.1.0
   NADH + H+ + 13-methyl-trans-tetra-dec-2-enoyl-ACP → NAD + 13-methyl-tetra-decanoyl-ACP  (cytosol)
   Genes: 1318629_._3_._peg_._316

101. 13-methyl-tetra-decanoyl-ACP:malonyl-[acyl-carrier-protein] C-acyltransferase (decarboxylating) (rxn05404_c), EC 2.3.1.0
   Malonyl-acyl-carrierprotein- + 13-methyl-tetra-decanoyl-ACP → CO2 + ACP + 15-methyl-3-oxo-hexa-decanoyl-ACP  (cytosol)
   Genes: 1318629_._3_._peg_._306 and 1318629_._3_._peg_._310

102. 15-methyl-3-oxo-hexa-decanoyl-ACP:NADP+ oxidoreductase (rxn05405_c), EC 1.1.1.0
   NADPH + H+ + 15-methyl-3-oxo-hexa-decanoyl-ACP → NADP + 15-methyl-3-hydroxy-hexa-decanoyl-ACP  (cytosol)

103. 15-methyl-3-hydroxy-hexa-decanoyl-ACP hydro-lyase (rxn05406_c), EC 4.2.1.0
   15-methyl-3-hydroxy-hexa-decanoyl-ACP → H2O + 15-methyl-trans-hexa-dec-2-enoyl-ACP  (cytosol)

104. 15-methyl-trans-hexa-dec-2-enoyl-ACP:NAD+ oxidoreductase (A-specific) (rxn05444_c), EC 1.3.1.0
   NADH + H+ + 15-methyl-trans-hexa-dec-2-enoyl-ACP → NAD + 15-methyl-hexa-decanoyl-ACP  (cytosol)
   Genes: 1318629_._3_._peg_._316

105. 4-methyl-3-oxo-hexanoyl-ACP:NADP+ oxidoreductase (rxn05360_c), EC 1.1.1.0
   NADPH + H+ + 4-methyl-3-oxo-hexanoyl-ACP → NADP + 4-methyl-3-hydroxy-hexanoyl-ACP  (cytosol)

106. 4-methyl-3-hydroxy-hexanoyl-ACP hydro-lyase (rxn05361_c), EC 4.2.1.0
   4-methyl-3-hydroxy-hexanoyl-ACP → H2O + 4-methyl-trans-hex-2-enoyl-ACP  (cytosol)

107. 4-methyl-trans-hex-2-enoyl-ACP:NAD+ oxidoreductase (A-specific) (rxn05433_c), EC 1.3.1.0
   NADH + H+ + 4-methyl-trans-hex-2-enoyl-ACP → NAD + 4-methyl-hexanoyl-ACP  (cytosol)
   Genes: 1318629_._3_._peg_._316

108. 4-methyl-hexanoyl-ACP:malonyl-[acyl-carrier-protein] C-acyltransferase (decarboxylating) (rxn05363_c), EC 2.3.1.0
   Malonyl-acyl-carrierprotein- + 4-methyl-hexanoyl-ACP → CO2 + ACP + 6-methyl-3-oxo-octanoyl-ACP  (cytosol)
   Genes: 1318629_._3_._peg_._306 and 1318629_._3_._peg_._310

109. 6-methyl-3-oxo-octanoyl-ACP:NADP+ oxidoreductase (rxn05364_c), EC 1.1.1.0
   NADPH + H+ + 6-methyl-3-oxo-octanoyl-ACP → NADP + 6-methyl-3-hydroxy-octanoyl-ACP  (cytosol)

110. 6-methyl-3-hydroxy-octanoyl-ACP hydro-lyase (rxn05365_c), EC 4.2.1.0
   6-methyl-3-hydroxy-octanoyl-ACP → H2O + 6-methyl-trans-oct-2-enoyl-ACP  (cytosol)

111. 6-methyl-trans-oct-2-enoyl-ACP:NAD+ oxidoreductase (A-specific) (rxn05434_c), EC 1.3.1.0
   NADH + H+ + 6-methyl-trans-oct-2-enoyl-ACP → NAD + 6-methyl-octanoyl-ACP  (cytosol)
   Genes: 1318629_._3_._peg_._316

112. 6-methyl-octanoyl-ACP:malonyl-[acyl-carrier-protein] C-acyltransferase (decarboxylating) (rxn05367_c), EC 2.3.1.0
   Malonyl-acyl-carrierprotein- + 6-methyl-octanoyl-ACP → CO2 + ACP + 8-methyl-3-oxo-decanoyl-ACP  (cytosol)
   Genes: 1318629_._3_._peg_._306 and 1318629_._3_._peg_._310

113. 8-methyl-3-oxo-decanoyl-ACP:NADP+ oxidoreductase (rxn05368_c), EC 1.1.1.0
   NADPH + H+ + 8-methyl-3-oxo-decanoyl-ACP → NADP + 8-methyl-3-hydroxy-decanoyl-ACP  (cytosol)

114. 8-methyl-3-hydroxy-decanoyl-ACP hydro-lyase (rxn05369_c), EC 4.2.1.0
   8-methyl-3-hydroxy-decanoyl-ACP → H2O + 8-methyl-trans-dec-2-enoyl-ACP  (cytosol)

115. 8-methyl-trans-dec-2-enoyl-ACP:NAD+ oxidoreductase (A-specific) (rxn05435_c), EC 1.3.1.0
   NADH + H+ + 8-methyl-trans-dec-2-enoyl-ACP → NAD + 8-methyl-decanoyl-ACP  (cytosol)
   Genes: 1318629_._3_._peg_._316

116. 8-methyl-decanoyl-ACP:malonyl-[acyl-carrier-protein] C-acyltransferase (decarboxylating) (rxn05371_c), EC 2.3.1.0
   Malonyl-acyl-carrierprotein- + 8-methyl-decanoyl-ACP → CO2 + ACP + 10-methyl-3-oxo-dodecanoyl-ACP  (cytosol)
   Genes: 1318629_._3_._peg_._306 and 1318629_._3_._peg_._310

117. 10-methyl-3-oxo-dodecanoyl-ACP:NADP+ oxidoreductase (rxn05372_c), EC 1.1.1.0
   NADPH + H+ + 10-methyl-3-oxo-dodecanoyl-ACP → NADP + 10-methyl-3-hydroxy-dodecanoyl-ACP  (cytosol)

118. 10-methyl-3-hydroxy-dodecanoyl-ACP hydro-lyase (rxn05373_c), EC 4.2.1.0
   10-methyl-3-hydroxy-dodecanoyl-ACP → H2O + 10-methyl-trans-dodec-2-enoyl-ACP  (cytosol)

119. 10-methyl-trans-dodec-2-enoyl-ACP:NAD+ oxidoreductase (A-specific) (rxn05436_c), EC 1.3.1.0
   NADH + H+ + 10-methyl-trans-dodec-2-enoyl-ACP → NAD + 10-methyl-dodecanoyl-ACP  (cytosol)
   Genes: 1318629_._3_._peg_._316

120. 10-methyl-dodecanoyl-ACP:malonyl-[acyl-carrier-protein] C-acyltransferase (decarboxylating) (rxn05375_c), EC 2.3.1.0
   Malonyl-acyl-carrierprotein- + 10-methyl-dodecanoyl-ACP → CO2 + ACP + 12-methyl-3-oxo-tetra-decanoyl-ACP  (cytosol)
   Genes: 1318629_._3_._peg_._306 and 1318629_._3_._peg_._310

121. 12-methyl-3-oxo-tetra-decanoyl-ACP:NADP+ oxidoreductase (rxn05376_c), EC 1.1.1.0
   NADPH + H+ + 12-methyl-3-oxo-tetra-decanoyl-ACP → NADP + 12-methyl-3-hydroxy-tetra-decanoyl-ACP  (cytosol)

122. 12-methyl-3-hydroxy-tetra-decanoyl-ACP hydro-lyase (rxn05377_c), EC 4.2.1.0
   12-methyl-3-hydroxy-tetra-decanoyl-ACP → H2O + 12-methyl-trans-tetra-dec-2-enoyl-ACP  (cytosol)

123. 12-methyl-trans-tetra-dec-2-enoyl-ACP:NAD+ oxidoreductase (A-specific) (rxn05437_c), EC 1.3.1.0
   NADH + H+ + 12-methyl-trans-tetra-dec-2-enoyl-ACP → NAD + 12-methyl-tetra-decanoyl-ACP  (cytosol)
   Genes: 1318629_._3_._peg_._316

124. 12-methyl-tetra-decanoyl-ACP:malonyl-[acyl-carrier-protein] C-acyltransferase (decarboxylating) (rxn05379_c), EC 2.3.1.0
   Malonyl-acyl-carrierprotein- + 12-methyl-tetra-decanoyl-ACP → CO2 + ACP + 14-methyl-3-oxo-hexa-decanoyl-ACP  (cytosol)
   Genes: 1318629_._3_._peg_._306 and 1318629_._3_._peg_._310

125. 14-methyl-3-oxo-hexa-decanoyl-ACP:NADP+ oxidoreductase (rxn05380_c), EC 1.1.1.0
   NADPH + H+ + 14-methyl-3-oxo-hexa-decanoyl-ACP → NADP + 14-methyl-3-hydroxy-hexa-decanoyl-ACP  (cytosol)

126. 14-methyl-3-hydroxy-hexa-decanoyl-ACP hydro-lyase (rxn05381_c), EC 4.2.1.0
   14-methyl-3-hydroxy-hexa-decanoyl-ACP → H2O + 14-methyl-trans-hexa-dec-2-enoyl-ACP  (cytosol)

127. 14-methyl-trans-hexa-dec-2-enoyl-ACP:NAD+ oxidoreductase (A-specific) (rxn05438_c), EC 1.3.1.0
   NADH + H+ + 14-methyl-trans-hexa-dec-2-enoyl-ACP → NAD + 14-methyl-hexa-decanoyl-ACP  (cytosol)
   Genes: 1318629_._3_._peg_._316

128. DNA replication (rxn13783_c)
   → DNA replication  (cytosol)
   Genes: 1318629_._3_._peg_._1 and 1318629_._3_._peg_._1135 and 1318629_._3_._peg_._1150 and 1318629_._3_._peg_._1212 and 1318629_._3_._peg_._1376 and 1318629_._3_._peg_._2 and 1318629_._3_._peg_._278 and 1318629_._3_._peg_._284 and 1318629_._3_._peg_._5 and 1318629_._3_._peg_._586 and 1318629_._3_._peg_._6 and 1318629_._3_._peg_._790 and 1318629_._3_._peg_._795 and 1318629_._3_._peg_._796 and 1318629_._3_._peg_._8 and 1318629_._3_._peg_._805 and 1318629_._3_._peg_._822 and 1318629_._3_._peg_._826 and 1318629_._3_._peg_._827

129. ATP:guanidinoethyyl-methyl-phosphate phosphotransferase (rxn03046_c), EC 2.7.3.7
   ATP + Guanidinoethyl methyl phosphate ⇌ ADP + H+ + N'-Phosphoguanidinoethyl methyl phosphate  (cytosol)
   Genes: 1318629_._3_._peg_._290

130. O-Succinylbenzoyl-CoA 1,4-dihydroxy-2-naphthoate-lyase (rxn02898_c), EC 4.1.3.36
   Succinylbenzoyl-CoA → CoA + 1-4-Dihydroxy-2-naphthoate  (cytosol)
   Genes: 1318629_._3_._peg_._883

131. ATP:D-ribose-5-phosphate 1-phosphotransferase (rxn00771_c), EC 2.7.1.18
   ATP + H+ + ribose-5-phosphate ⇌ ADP + Ribose 1,5-bisphosphate  (cytosol)
   Genes: 1318629_._3_._peg_._424

132. isopentadecanoyl-lipoteichoic acid synthesis (n=24), linked, glucose substituted (rxn10304_c), EC 2.4.1.52
   24 UDP-glucose + Isopentadecanoyllipoteichoic acid (n=24), linked, unsubstituted ⇌ 24 UDP + Isopentadecanoyllipoteichoic acid (n=24), linked, glucose substituted  (cytosol)
   Genes: 1318629_._3_._peg_._55 or 1318629_._3_._peg_._56

133. rxn03463 (rxn03463_c), EC 2.4.99.8
   CMP-N-acetylneuraminate + GT1a ⇌ CMP + H+ + GQ1  (cytosol)
   Genes: 1318629_._3_._peg_._1158

134. Lactose galactohydrolase (rxn00816_c), EC 3.2.1.108, 3.2.1.23
   H2O + LACT ⇌ D-Glucose + Galactose  (cytosol)
   Genes: 1318629_._3_._peg_._244 or 1318629_._3_._peg_._245